Terpenoid backbone biosynthesis in Rickettsia prowazekii str. Dachau
Subsystem of Path2Models BMID000000140536, a genome-scale metabolic model of Rickettsia prowazekii str. Dachau. It holds 4 reactions and 4 genes.
The model assigns no subsystems; reactions are grouped by the KEGG pathway of their KEGG reaction, so a group may be only a fragment of its pathway. Arrows are two-way because the pipeline did not curate directions.

reaction | equation | compartment | EC | gene rule | PMID
Acetyl-CoA:acetyl-CoA C-acetyltransferase | CoA + acetoacetyl-CoA(4-) ⇌ 2 acetyl-CoA(4-) | intracellular | 2.3.1.16, 2.3.1.9 | MA3_03605 | -
Isopentenyl-diphosphate delta3-delta2-isomerase | Dimethylallyl diphosphate ⇌ Isopentenyl diphosphate | intracellular | 5.3.3.2 | MA3_02225 | -
(2E,6E)-farnesyl-diphosphate:isopentenyl-diphosphate cistransferase (adding 8 isopentenyl units) | Farnesyl diphosphate + 8 Isopentenyl diphosphate ⇌ 8 diphosphate(3-) + Undecaprenyl diphosphate | intracellular | 2.5.1.31 | MA3_02090 | -
(2E,6E)-farnesyl-diphosphate:isopentenyl-diphosphate farnesyltranstransferase (adding 5 isopentenyl units) | Farnesyl diphosphate + 5 Isopentenyl diphosphate ⇌ 5 diphosphate(3-) + all-trans-Octaprenyl diphosphate | intracellular | 2.5.1.90 | MA3_02350 | -